methioninebiosynthesisII in an organism or community that the file does not name
Subsystem of PlantCoreMetabolism v1.3.0 (lisa-schoenherr/BHAC_C3_C4_model), a genome-scale metabolic model of an organism or community that the file does not name. It holds 3 reactions.

reaction | equation | compartment | EC | gene rule | PMID
HOMOSERKIN-RXN:Homoserine kinase | HOMO-SER + ATP → O-PHOSPHO-L-HOMOSERINE + 0.9 H+ + ADP | plastid | 2.7.1.39 | - | -
CYSPH-RXN:NIL | L-Cysteine + O-PHOSPHO-L-HOMOSERINE → L-CYSTATHIONINE + Pi | plastid | 2.5.1.- | - | -
CYSTATHIONINE-BETA-LYASE-RXN:Cystathionine β-lyase | L-CYSTATHIONINE + H2O → NH3 + HOMO-CYS + Pyruvate | plastid | 4.4.1.8 | - | -